ch2_transposed_filled_constrained (YahyaFarooqi/AntiGEM): Lipids
Organism: Bacillus subtilis subsp. subtilis str. 168
28 reactions and 21 genes.
The model file names no subsystems; reactions are grouped by the subsystem or pathway that their identifiers have in BiGG, VMH, KEGG or MetaCyc, so a group may be only a fragment of its pathway.

1. Acetyl CoA C acyltransferase  decanoyl CoA (ACACT5r_1), EC 2.3.1.16
   Acetyl-CoA + Decanoyl CoA <-> 3-Oxododecanoyl-CoA + CoA  (cytosol)
   Genes: fadA [BSU32830]

2. Acetyl CoA C acyltransferase  dodecanoyl CoA (ACACT6r_1)
   Acetyl-CoA + Dodecanoyl CoA n C120CoA <-> 3-Oxotetradecanoyl-CoA + CoA  (cytosol)
   Genes: fadA [BSU32830]

3. 3 hydroxyacyl CoA dehydrogenase  acetoacetyl CoA (HACD1_1), EC 1.1.1.35
   Acetoacetyl-CoA + H+ + NADH <-> S 3 Hydroxybutyryl CoA + NAD+  (cytosol)
   Genes: fadN [BSU32840] or mmgB [BSU24160]

4. 3 hydroxyacyl CoA dehydratase  3 hydroxybutanoyl CoA (ECOAH1_1), EC 4.2.1.150, 4.2.1.17, 4.2.1.55
   S 3 Hydroxybutyryl CoA <-> Crotonoyl-CoA + H2O  (cytosol)
   Genes: ldeF [BSU18220] or fadB [BSU28540]

5. Enoyl CoA hydratase  bacterial (ECOAH2c), EC 4.2.1.17
   2-Methylprop-2-enoyl-CoA + H2O + H+ <-> S 3 Hydroxyisobutyryl CoA  (cytosol)
   Genes: ldeF [BSU18220] or fadB [BSU28540]

6. 3 hydroxyacyl CoA dehydratase  3 hydroxydodecanoyl CoA (ECOAH5_1), EC 4.2.1.17, 4.2.1.74
   (S)-3-Hydroxydodecanoyl-CoA <-> H2O + Trans Dodec 2 enoyl CoA  (cytosol)
   Genes: fadB [BSU28540] or ldeF [BSU18220]

7. Acyl CoA dehydrogenase  dodecanoyl CoA (ACOAD5_1)
   Dodecanoyl CoA n C120CoA + NAD+ <-> H+ + NADH + Trans Dodec 2 enoyl CoA  (cytosol)
   Genes: mmgC [BSU24150] or acdA [BSU37170]

8. Fatty acid  CoA ligase  Iso C140 (FACOAL140_ISO)
   ATP + CoA + Fatty acid (Iso-C14:0) <-> AMP + Iso C140 CoA + Diphosphate  (cytosol)
   Genes: ldeI [BSU18250] or yhfT [BSU10360] or lcfA [BSU28560] or lcfB [BSU10270]

9. 1 acylglycerol 3 phosphate O acyltransferase (AGPATr_BS)
   0.01 1 Acyl sn glycerol 3 phsophate + 0.07 Iso C170 CoA + 0.17 Anteiso C170 CoA + 0.01 Iso C140 CoA + 0.2 Iso C150 CoA + 0.34 Anteiso C150 CoA + 0.05 Iso C160 CoA + 0.1 Palmitoyl-CoA (n-C16:0CoA) + 0.03 Stearyl CoA n C180CoA + 0.03 Tetradecanoyl-CoA (n-C14:0CoA) <-> 0.01 1 2 diacyl sn glycerol 3 phosphate + CoA  (cytosol)
   Genes: plsC [BSU09540]

10. Phosphatidic acid phosphatase (PAP_BS)
   0.01 1 2 diacyl sn glycerol 3 phosphate + H2O -> 0.01 1 2 diacylglycerol + Phosphate  (cytosol)

11. UDP glucosyltransferase  monoglucosyl (UGT1_BS)
   0.01 1 2 diacylglycerol + UDPglucose -> H+ + 0.01 Monoglucosyl 1 2 diacylglycerol + UDP  (cytosol)
   Genes: ugtP [BSU21920]

12. UDP glucosyltransferase  triglucosyl (UGT2_BS)
   0.01 1 2 diacylglycerol + 3 UDPglucose -> 3 H+ + 0.01 Triglucosyl 1 2 diacylglycerol + 3 UDP  (cytosol)
   Genes: ugtP [BSU21920]

13. UDP glucosyltransferase  diglucosyl (UGT_BS)
   0.01 1 2 diacylglycerol + 2 UDPglucose -> 0.01 Diglucosyl 1 2 diacylglycerol + 2 H+ + 2 UDP  (cytosol)
   Genes: ugtP [BSU21920]

14. Phosphatidate cytidylyltransferase (PHCYT_BS)
   0.01 1 2 diacyl sn glycerol 3 phosphate + CTP + H+ -> 0.01 CDPdiacylglycerol B subtilis + Diphosphate  (cytosol)
   Genes: cdsA [BSU16540]

15. CDPdiacylglycerolsn glycerol 3 phosphate 3 phosphatidyltransferase (CDGPT_BS)
   0.01 CDPdiacylglycerol B subtilis + Glycerol 3-phosphate -> CMP + H+ + 0.01 Phosphatidylglycerophosphate B subtilis  (cytosol)
   Genes: pgsA [BSU16920]

16. Phosphatidylglycerophosphate phosphohydrolase (PGPPH_BS)
   H2O + 0.01 Phosphatidylglycerophosphate B subtilis -> 0.01 Phosphatidylglycerol B subtils + Phosphate  (cytosol)

17. Cardiolipin synthase (CLPNS2_BS)
   0.02 Phosphatidylglycerol B subtils -> 0.01 Cardiolipin B subtilis + Glycerol  (cytosol)
   Genes: clsB [BSU37190] or clsC [BSU37240] or clsA [BSU36590]

18. Lysylphosphatidylglycerol synthesis (LYSLG_BS)
   ATP + L-Lysine + 0.01 Phosphatidylglycerol B subtils -> AMP + H+ + 0.01 Lysylphophatidylglycerol + Diphosphate  (cytosol)
   Genes: BG12900

19. CDPdiacylglycerol serine O phosphatidyltransferase (CDPDSP_BS)
   0.01 CDPdiacylglycerol B subtilis + L-Serine -> CMP + H+ + 0.01 Phosphatidylserine B subtilis  (cytosol)
   Genes: pssA [BSU02270]

20. Phosphatidylserine decarboxylase (PSDC_BS)
   0.01 Phosphatidylserine B subtilis -> CO2 + 0.01 Phosphatidylethanolamine B subtilis  (cytosol)
   Genes: psd [BSU02290]

21. Glycerol 3 phosphate O acyltransferase (G3POA_BS)
   0.07 Iso C170 CoA + 0.17 Anteiso C170 CoA + 0.01 Iso C140 CoA + 0.2 Iso C150 CoA + 0.34 Anteiso C150 CoA + 0.05 Iso C160 CoA + Glycerol 3-phosphate + 0.1 Palmitoyl-CoA (n-C16:0CoA) + 0.03 Stearyl CoA n C180CoA + 0.03 Tetradecanoyl-CoA (n-C14:0CoA) -> 0.01 1 Acyl sn glycerol 3 phsophate + CoA  (cytosol)

22. Fatty acid  CoA ligase  Iso C150 (FACOAL150_ISO)
   ATP + CoA + Fatty acid (Iso-C15:0) <-> AMP + Iso C150 CoA + Diphosphate  (cytosol)
   Genes: yhfT [BSU10360] or ldeI [BSU18250] or lcfA [BSU28560] or lcfB [BSU10270]

23. Acyl CoA dehydrogenase  decanoyl CoA (ACOAD4_1), EC 1.3.99.3
   Decanoyl CoA + NAD+ <-> Trans-Dec-2-enoyl-CoA + H+ + NADH  (cytosol)
   Genes: acdA [BSU37170] or mmgC [BSU24150]

24. Acyl-CoA dehydrogenase (hexadecanoyl-CoA) (ACOAD7)
   NAD+ + Palmitoyl-CoA (n-C16:0CoA) <-> H+ + Trans-Hexadec-2-enoyl-CoA + NADH  (cytosol)
   Genes: mmgC [BSU24150] or acdA [BSU37170]

25. Fatty acid  CoA ligase  Iso C170 (FACOAL170_ISO)
   ATP + CoA + Fatty acid (Iso-C17:0) <-> AMP + Iso C170 CoA + Diphosphate  (cytosol)
   Genes: yhfT [BSU10360] or ldeI [BSU18250] or lcfB [BSU10270] or lcfA [BSU28560]

26. Fatty acid  CoA ligase  anteiso C170 (FACOAL170_anteiso)
   ATP + CoA + Fatty acid (Anteiso-C17:0) <-> AMP + Anteiso C170 CoA + Diphosphate  (cytosol)
   Genes: lcfA [BSU28560] or lcfB [BSU10270] or yhfT [BSU10360] or ldeI [BSU18250]

27. Fatty acid  CoA ligase  anteiso C150 (FACOAL150_anteiso)
   ATP + CoA + Fatty acid (Anteiso-C15:0) <-> AMP + Anteiso C150 CoA + Diphosphate  (cytosol)
   Genes: lcfA [BSU28560] or ldeI [BSU18250] or yhfT [BSU10360] or lcfB [BSU10270]

28. Fatty acid  CoA ligase  Iso C160 (FACOAL160_ISO)
   ATP + CoA + Fatty acid (iso-C16:0) <-> AMP + Iso C160 CoA + Diphosphate  (cytosol)
   Genes: lcfB [BSU10270] or yhfT [BSU10360] or ldeI [BSU18250] or lcfA [BSU28560]